One subsystem of Phyllobacterium_sp_MAG_01_testmultiplegenomes (TheMEMOLab/SalmonMicrobialGenomeAtlas_SMGA), a genome-scale metabolic model of an organism or community that the file does not name: 131 reactions.
The model file names no subsystems; reactions are grouped by the subsystem or pathway that their identifiers have in BiGG, VMH, KEGG or MetaCyc, so a group may be only a fragment of its pathway.

1. DM_atp_c_
   ATP + H2O → ADP + Phosphate + H+  (cytosol)

Boundary reactions, extracellular space, both ways: 1,2-Diacyl-sn-glycerol (dioctadecanoyl, n-C18:0); 26dap_M; 4-Hydroxybenzoate; L-Cysteate; N-Acetyl-D-glucosamine; Adenosylcobalamin; S-Ribosyl-L-homocysteine; L-Alanine; D-Alanyl-D-alanine; alaasp; alagln; alaglu; L-alanylglycine; L alaninylhistidine; L alaninylleucine; L alaninylthreonine; Allantoin; S-Adenosyl-L-methionine; L-Arabinose; Arbutin; L-Arginine; L-Asparagine; L-Aspartate; Biotin; Butanesulfonate; Calcium; Cob(I)alamin; Cadmium; Cys Gly; Chorismate; Chloride; CO2; Coenzyme A; Co2+; Cytosine; Copper; L-Cysteine; Dodecanoate (n-C12:0); Ethanesulfonate; Iron (Fe3+); Folate; D-Fructose; Fumarate; Galactitol; D-Glucosamine; D-Glucose; L-Glutamine; L-Glutamate; Glycine; glyasn; glyasp; Glycine betaine; Glycerol; Glycerol 3-phosphate; glycys; L glycinylglutamine; L glycinylglutamate; Glycylleucine; L Glycinylmethionine; Glycylphenylalanine; Glycylproline; glytyr; H+; Hydrogen; H2O; Hexanesulfonate; Mercury charged 2; L-Histidine; L-Isoleucine; Isethionic acid; Potassium; L-Leucine; L-Lysine; D-Malate; Maltose; Maltohexaose; Maltotriose; D-Mannose; Methanol; D-Methionine; L-Methionine; metala; L-methionine-R-sulfoxide; L-Methionine Sulfoxide; Magnesium; Manganese; D-Mannitol; MOPS; Methanesulfonate; Sodium; Nicotinate; Nicotinamide adenine dinucleotide phosphate; Nickel; O2; Ornithine; Pb; L-Phenylalanine; Protoheme; Phosphate; pnto_R; Phenylpropanoate; ppn; L-Proline; Putrescine; Pyridoxal; Ubiquinone-8; Riboflavin; Salicin; D-Sorbitol; L-Serine; Sulfate; Spermidine; Succinate; Sucrose; Sulfoacetate; Taurine; Thiamin; L-Threonine; Thymidine; Trehalose; L-Tryptophan; Thiosulfate; Tetradecanoate (n-C14:0); L-Tyrosine; Uracil; Urea; L-Valine; D-Xylose; Zinc.

Boundary reactions, cytosol, both ways: Biomass: total.

Subsystem: Exchange/demand reaction